AGORA2 Campylobacter coli 1909: Thiamine metabolism
Organism: Campylobacter coli 1909
10 reactions and 14 genes.

reaction | equation | compartment | EC | gene rule | PMID
4-amino-5-hydroxymethyl-2-methylpyrimidine synthetase | 5-amino-1-(5-phospho-D-ribosyl)imidazole + Water → 4-Amino-5-hydroxymethyl-2-methylpyrimidine + glycolaldehyde + 0.5 O2 + hydrogenphosphate | cytosol | - | CCO55_RS00835 | -
hydroxymethylpyrimidine kinase (ATP) | 4-Amino-5-hydroxymethyl-2-methylpyrimidine + ATP → 4-Amino-2-methyl-5-phosphomethylpyrimidine + ADP + proton | cytosol | 2.7.1.49 | CCO55_RS06765 | -
phosphomethylpyrimidine kinase | 4-Amino-2-methyl-5-phosphomethylpyrimidine + ATP → 2-Methyl-4-amino-5-hydroxymethylpyrimidine diphosphate + ADP | cytosol | 2.7.4.7 | 887295.3.1340_18.peg | -
thiamine-phosphate diphosphorylase | 2-Methyl-4-amino-5-hydroxymethylpyrimidine diphosphate + 4-Methyl-5-(2-phosphoethyl)-thiazole + proton → Diphosphate + Thiamin monophosphate | cytosol | 2.5.1.3 | CCO55_RS06770 | -
thiamine-phosphate kinase | ATP + Thiamin monophosphate → ADP + Thiamine diphosphate | cytosol | 2.7.4.16 | CCO55_RS02635 or WP_002816859.1 | -
Thiamine-phosphate diphosphorylase | 2-Methyl-4-amino-5-hydroxymethylpyrimidine diphosphate + 4-Methyl-5-[2-(phosphonooxy)ethyl]-1,3-thiazole-2-carboxylate + 2 proton ⇌ Carbon dioxide + Diphosphate + Thiamin monophosphate | cytosol | - | 887295.3.1341_5.peg or 887295.3.1419_5.peg | -
4-amino-2-methyl-5-phosphomethylpyrimidine synthetase | 5-amino-1-(5-phospho-D-ribosyl)imidazole + Water + Nicotinamide adenine dinucleotide → 4-Amino-2-methyl-5-phosphomethylpyrimidine + 2 Formate + 3 proton + Nicotinamide adenine dinucleotide - reduced | cytosol | - | - | -
4-amino-2-methyl-5-phosphomethylpyrimidine synthetase | 5-amino-1-(5-phospho-D-ribosyl)imidazole + S-Adenosyl-L-methionine → 4-Amino-2-methyl-5-phosphomethylpyrimidine + carbon monoxide + 5-Deoxyadenosine + Formate + 2 proton + L-methionine | cytosol | - | 887295.3.167_16.peg | -
Thiazole synthase | 1-deoxy-D-xylulose 5-phosphate + Iminoglycine + Thiocarboxy-[ThiS protein] ⇌ 2-[(2R,5Z)-2-Carboxy-4-methylthiazol-5(2H)-ylidene]ethyl phosphate + 2 Water + proton + [ThiS protein] | cytosol | - | 887295.3.1421.peg | -
thiazole phosphate synthesis | ATP + L-cysteine + 1-deoxy-D-xylulose 5-phosphate + L-tyrosine → 4-Hydroxy-benzyl alcohol + 4-Methyl-5-(2-phosphoethyl)-thiazole + L-alanine + AMP + Carbon dioxide + Water + proton + Diphosphate | cytosol | - | unknown gene and CCO55_RS07160 and CCO55_RS07155 and CCO55_RS07165 and CCO55_RS06105 and unknown gene | -